Lipopolysaccharide biosynthesis in Coxiella burnetii
Subsystem of 777.26 (emmamglass/Bacterial_Pathogens_GENRE_Database), a genome-scale metabolic model of Coxiella burnetii. It holds 17 reactions and 19 genes.
The model file names no subsystems; reactions are grouped by the subsystem or pathway that their identifiers have in BiGG, VMH, KEGG or MetaCyc, so a group may be only a fragment of its pathway.
The model names genes by KEGG entries, such as cbs:COXBURSA331_A0791. These are probably homologs, not this organism's own genes.

- (5R)-5-[(1R)-1-hydroxy-2-(phosphonatooxy)ethyl]-1-O-phosphonato-alpha-D-lyxopyranose + H2O ⇌ 1-O-phosphonato-D-glycero-alpha-D-manno-heptopyranose + Phosphate in the cytosol. D-Glycero-Alpha-D-Manno-Heptose 1,7-Bisphosphate 7-Phosphohydrolase (EC 3.1.3.83), encoded by cbs:COXBURSA331_A0791 or cbu:CBU_1996.
- Sedoheptulose7-phosphate ⇌ D-Glycero-D-manno-heptose7-phosphate in the cytosol. sedoheptulose 7-phosphate isomerase (EC 5.3.1.28), encoded by cbs:COXBURSA331_A0792 or cbu:CBU_1743.
- ATP + D-Glycero-D-manno-heptose7-phosphate ⇌ ADP + H+ + D-Glycero-D-manno-heptose1-7-bisphosphate in the cytosol. D-glycero-D-manno-heptose 7-phosphate kinase (EC 2.7.1.167), encoded by cbu:CBU_1655.
- D-Glycero-D-manno-heptose1-7-bisphosphate + H2O ⇌ D-Glycero-D-manno-heptose1-phosphate + Phosphate in the cytosol. D-Glycero-Beta-D-Manno-Heptose 1,7-Bisphosphate 7-Phosphohydrolase (EC 3.1.3.82), encoded by cbs:COXBURSA331_A0791 or cbu:CBU_1996.
- ATP + D-Glycero-D-manno-heptose1-phosphate → ADP-D-glycero-D-manno-heptose + PPi in the cytosol. D-glycero-D-manno-hepose 1-phosphate adenyltransferase (EC 2.7.7.70), encoded by cbu:CBU_1655.
- Sedoheptulose7-phosphate ⇌ (5R)-5-[(1R)-1-hydroxy-2-(phosphonatooxy)ethyl]-alpha-D-lyxopyranose in the cytosol. D-glycero-alpha-D-manno-heptose 7-phosphate aldose-ketose-isomerase (EC 5.3.1.28), encoded by cbs:COXBURSA331_A0792 or cbu:CBU_1743.
- H2O + UDP-2,3-bis(3-hydroxytetradecanoyl)glucosamine → 2 H+ + UMP + Lipid X in the cytosol. Udp-2,3-Diacylglucosamine Pyrophosphatase (EC 3.6.1.54), encoded by cbu:CBU_1489.
- UDP-2,3-bis(3-hydroxytetradecanoyl)glucosamine + Lipid X ⇌ Lipid A disaccharide + UDP in the cytosol. Udp-2,3-Bis(3-Hydroxytetradecanoyl)Glucosamine:2,3-Bis-(3-Hydroxytetradecanoyl)-Alpha-D-Glucosaminyl-1-Phosphate 2,3-Bis(3-Hydroxytetradecanoyl)-Glucosaminyltransferase (EC 2.4.1.182), encoded by bacc:BRDCF_p905 or cbu:CBU_0620.
- ATP + Lipid A disaccharide ⇌ ADP + H+ + Lipid IV(A) in the cytosol. Lipid-A 4'-Kinase (EC 2.7.1.130), encoded by net:Neut_2110 or cbs:COXBURSA331_A1092.
- Lipid IV(A) + CMP-KDO ⇌ KDO-lipid IV(A) + CMP + H+ in the cytosol. Cmp-3-Deoxy-D-Manno-Oct-2-Ulosonate:Lipid Iva 3-Deoxy-D-Manno-Oct-2-Ulosonate Transferase (EC 2.4.99.12), encoded by hhl:Halha_2401 or hor:Hore_18890 or cbu:CBU_0063.
- KDO-lipid IV(A) + CMP-KDO ⇌ kdo2-lipid iva + CMP + H+ in the cytosol. Cmp-3-Deoxy-D-Manno-Oct-2-Ulosonate:(Kdo)-Lipid Iva 3-Deoxy-D-Manno-Oct-2-Ulosonate Transferase (EC 2.4.99.13), encoded by hhl:Halha_2401 or hor:Hore_18890 or cbu:CBU_0063.
- H2O + Phosphoenolpyruvate + D-Arabinose5-phosphate → Phosphate + 3-Deoxy-D-manno-octulosonate8-phosphate in the cytosol. 2-Dehydro-3-deoxy-D-octonate-8-phosphate (EC 2.5.1.55, 4.1.2.16), encoded by cbs:COXBURSA331_A1866.
- 3-Deoxy-D-manno-octulosonate8-phosphate + H2O → Phosphate + KDO in the cytosol. 3-Deoxy-Manno-Octulosonate-8-Phosphatase (EC 3.1.3.45), encoded by cbu:CBU_0749.
- KDO + CTP → CMP-KDO + PPi + H+ in the cytosol. CTP:3-deoxy-D-manno-octulosonate cytidylyltransferase (EC 2.7.7.38), encoded by cbs:COXBURSA331_A0589.
- UDP-3-O-(beta-hydroxymyristoyl)-N-acetylglucosamine + H2O ⇌ UDP-3-O-(beta-hydroxymyristoyl)-D-glucosamine + Acetate in the cytosol. LpxC deacetylase (EC 3.5.1.108), encoded by cbu:CBU_0142.
- UDP-2,3-bis(3-hydroxytetradecanoyl)glucosamine + ACP ⇌ UDP-3-O-(beta-hydroxymyristoyl)-D-glucosamine + HMA in the cytosol. (3R)-3-Hydroxymyristoyl-[Acyl-Carrier Protein]:Udp-3-O-[(3R)-3-Hydroxymyristoyl]-Alpha-D-Glucosamine N-Acetyltransferase (EC 2.3.1.191), encoded by cbu:CBU_0613.
- UDP-N-acetylglucosamine + H+ + HMA ⇌ UDP-3-O-(beta-hydroxymyristoyl)-N-acetylglucosamine + ACP in the cytosol. (R)-3-Hydroxytetradecanoly-[Acyl-Carrier-Protein]:Udp-N-Acetyl-Glucosamine 3-O-(3-Hydroxytetradecanoyl)Transferase (EC 2.3.1.129), encoded by cbu:CBU_0615.